A KEGG organism pathway
Organism: Listeria monocytogenes SLCC2479 (serotype 3c) (Prokaryotes > Bacteria > Bacilli > Listeria)
Genes are placed on KEGG's reference pathway by orthology. The organism may not use every step.

[Reaction sequence 1]
Step 1: L-Aspartate => 4-Phospho-L-aspartate. ATP + L-Aspartate <=> ADP + 4-Phospho-L-aspartate (R00480, EC 2.7.2.4). Catalysed by aspartate kinase: LMOSLCC2479_1232, dapG (LMOSLCC2479_1496), LMOSLCC2479_2435.
Step 2: 4-Phospho-L-aspartate => L-Aspartate 4-semialdehyde. L-Aspartate 4-semialdehyde + Orthophosphate + NADP+ <=> 4-Phospho-L-aspartate + NADPH + H+ (R02291, EC 1.2.1.11). Catalysed by aspartate-semialdehyde dehydrogenase: asd (LMOSLCC2479_1497).
Step 3: L-Aspartate 4-semialdehyde <=> L-Homoserine. L-Homoserine + NAD+ <=> L-Aspartate 4-semialdehyde + NADH + H+ (R01773, EC 1.1.1.3). Catalysed by homoserine dehydrogenase: hom (LMOSLCC2479_2610). Alternatively: L-Homoserine + NADP+ <=> L-Aspartate 4-semialdehyde + NADPH + H+ (R01775, EC 1.1.1.3). Catalysed by homoserine dehydrogenase: hom.
Step 4: L-Homoserine => O-Phospho-L-homoserine. ATP + L-Homoserine <=> ADP + O-Phospho-L-homoserine (R01771, EC 2.7.1.39). Catalysed by homoserine kinase: thrB (LMOSLCC2479_2608).
Step 5: O-Phospho-L-homoserine => L-Threonine. O-Phospho-L-homoserine + H2O <=> L-Threonine + Orthophosphate (R01466, EC 4.2.3.1). Catalysed by threonine synthase: thrC (LMOSLCC2479_2609).

[Reaction sequence 2]
Step 1: Glycine + Lipoylprotein <=> [Protein]-S8-aminomethyldihydrolipoyllysine + CO2 (R03425, EC 1.4.4.2). Catalysed by glycine cleavage system P protein (glycine dehydrogenase) subunit 1: gcvP1 (LMOSLCC2479_1409); glycine cleavage system P protein (glycine dehydrogenase) subunit 2: gcvP2 (LMOSLCC2479_1410).
Step 2: [Protein]-S8-aminomethyldihydrolipoyllysine + Tetrahydrofolate <=> Dihydrolipoylprotein + 5,10-Methylenetetrahydrofolate + Ammonia (R04125, EC 2.1.2.10). Catalysed by glycine cleavage system T protein (aminomethyltransferase): gcvT (LMOSLCC2479_1408).
Step 3: Dihydrolipoylprotein => Lipoylprotein. Dihydrolipoylprotein + NAD+ <=> Lipoylprotein + NADH + H+ (R03815, EC 1.8.1.4). Catalysed by dihydrolipoyl dehydrogenase: LMOSLCC2479_1431, pdhD (LMOSLCC2479_1068).
Step 4: From the substrate of step 2: Glycine + Tetrahydrofolate => Ammonia + 5,10-Methylenetetrahydrofolate. Glycine + Tetrahydrofolate + NAD+ <=> 5,10-Methylenetetrahydrofolate + Ammonia + CO2 + NADH + H+ (R01221, EC 1.4.1.27). Catalysed by glycine cleavage system P protein (glycine dehydrogenase) subunit 1: gcvP1; glycine cleavage system P protein (glycine dehydrogenase) subunit 2: gcvP2; dihydrolipoyl dehydrogenase: LMOSLCC2479_1431, pdhD; glycine cleavage system T protein (aminomethyltransferase): gcvT; glycine cleavage system H protein: gcvH (LMOSLCC2479_2487).

[Reaction sequence 3 (genes listed for only part of it)]
Step 1: 3-Phospho-D-glycerate <=> 3-Phosphonooxypyruvate. 3-Phospho-D-glycerate + NAD+ <=> 3-Phosphonooxypyruvate + NADH + H+ (R01513, EC 1.1.1.95). Catalysed by D-3-phosphoglycerate dehydrogenase / 2-oxoglutarate reductase: LMOSLCC2479_2903.
Step 2: 3-Phosphonooxypyruvate <=> O-Phospho-L-serine. O-Phospho-L-serine + 2-Oxoglutarate <=> 3-Phosphonooxypyruvate + L-Glutamate (R04173, EC 2.6.1.52). Catalysed by phosphoserine aminotransferase: serC (LMOSLCC2479_2904).
Step 3: O-Phospho-L-serine => L-Serine. Reaction R00582. No gene is listed for this step.

[Further reactions]
- Glycine <=> L-Serine. 5,10-Methylenetetrahydrofolate + Glycine + H2O <=> Tetrahydrofolate + L-Serine (R00945, EC 2.1.2.1). Catalysed by glycine hydroxymethyltransferase: glyA (LMOSLCC2479_2602).
- L-Serine => Pyruvate. L-Serine <=> Pyruvate + Ammonia (R00220, EC 4.3.1.17, 4.3.1.19). Catalysed by L-serine dehydratase: sdhA (LMOSLCC2479_1876), sdhB (LMOSLCC2479_1877); threonine dehydratase: ilvA (LMOSLCC2479_2054).
- L-Threonine => 2-Oxobutanoate. L-Threonine <=> 2-Oxobutanoate + Ammonia (R00996, EC 4.3.1.19). Catalysed by threonine dehydratase: ilvA.
- L-Serine => L-Tryptophan. L-Serine + Indoleglycerol phosphate <=> L-Tryptophan + D-Glyceraldehyde 3-phosphate + H2O (R02722, EC 4.2.1.20). Catalysed by tryptophan synthase alpha chain: trpA (LMOSLCC2479_1690); tryptophan synthase beta chain: trpB (LMOSLCC2479_1691).
- D-Glycerate => 2-Phospho-D-glycerate. D-Glycerate + ATP <=> 2-Phospho-D-glycerate + ADP (R08572, EC 2.7.1.165). Catalysed by glycerate 2-kinase: garK-2 (LMOSLCC2479_2911), garK-1 (LMOSLCC2479_2814).
- 2-Phospho-D-glycerate <=> 3-Phospho-D-glycerate (R01518, EC 5.4.2.11, 5.4.2.12). Catalysed by 2,3-bisphosphoglycerate-dependent phosphoglycerate mutase: gpm (LMOSLCC2479_2270); 2,3-bisphosphoglycerate-independent phosphoglycerate mutase: pgm (LMOSLCC2479_2517).

Name of this pathway: Glycine, serine and threonine metabolism - Listeria monocytogenes SLCC2479 (serotype 3c)
KEGG pathway lmoy00260
Class: Metabolism > Amino acid metabolism

[Modules complete in this genome]
- Threonine biosynthesis, aspartate => homoserine => threonine (M00018)
- Glycine cleavage system (M00621)
